Carotenoid biosynthesis in Erythrobacter litoralis HTCC2594
Subsystem of KBase model GCF_000013005.1, a genome-scale metabolic model of Erythrobacter litoralis HTCC2594. It holds 3 reactions and 1 gene.
The model file names no subsystems; reactions are grouped by the subsystem or pathway that their identifiers have in BiGG, VMH, KEGG or MetaCyc, so a group may be only a fragment of its pathway.

reaction | equation | compartment | EC | gene rule | PMID
Geranylgeranyl-diphosphate:geranylgeranyl-diphosphate geranylgeranyltransferase | 2 Geranylgeranyl diphosphate → PPi + H+ + Prephytoene diphosphate | cytosol | 2.5.1.32, 2.5.1.99 | EL2594_RS09755 | -
prephytoene diphosphate:geranylgeranyl-diphosphate geranylgeranyltransferase | Prephytoene diphosphate → PPi + H+ + 15-cis-Phytoene | cytosol | 2.5.1.32 | EL2594_RS09755 | -
prephytoene diphosphate:geranylgeranyl-diphosphate geranylgeranyltransferase | Prephytoene diphosphate → PPi + H+ + Phytoene | cytosol | 2.5.1.32 | EL2594_RS09755 | -